B_longum_NCC2705 (cumbof/muODE): UDP-N-acetyl-D-glucosamine biosynthesis I
Organism: an organism or community that the file does not name
9 reactions and 4 genes.

1. D-glucose-6-phosphate aldose-ketose-isomerase (rxn00558_c0), EC 5.3.1.9
   D-glucose-6-phosphate <-> D-fructose-6-phosphate  (cytosol)
   Genes: NC_004307_2_1001

2. L-glutamine:D-fructose-6-phosphate isomerase (deaminating) (rxn00555_c0), EC 2.6.1.16
   L-Glutamine + D-fructose-6-phosphate <-> L-Glutamate + D-Glucosamine phosphate  (cytosol)
   Genes: NC_004307_2_872

3. L-glutamine:D-fructose-6-phosphate isomerase (deaminating) (rxn15064_c0), EC 2.6.1.16
   L-Glutamine + 6-O-phosphonato-beta-D-fructofuranose <-> L-Glutamate + D-Glucosamine phosphate  (cytosol)
   Genes: NC_004307_2_872

4. D-Glucosamine 1-phosphate 1,6-phosphomutase (rxn01485_c0), EC 5.4.2.10
   D-Glucosamine1-phosphate <-> D-Glucosamine phosphate  (cytosol)
   Genes: NC_004307_2_884

5. beta-D-Glucose 6-phosphate ketol-isomerase (rxn02380_c0), EC 5.3.1.9
   beta-D-Glucose 6-phosphate <-> D-fructose-6-phosphate  (cytosol)
   Genes: NC_004307_2_1001

6. alpha-D-Glucose 6-phosphate ketol-isomerase (rxn01977_c0), EC 5.3.1.9
   D-glucose-6-phosphate <-> beta-D-Glucose 6-phosphate  (cytosol)
   Genes: NC_004307_2_1001

7. Acetyl-CoA:D-glucosamine-1-phosphate N-acetyltransferase (rxn03638_c0), EC 2.3.1.157
   Acetyl-CoA + D-Glucosamine1-phosphate -> H+ + CoA + N-Acetyl-D-glucosamine1-phosphate  (cytosol)
   Genes: NC_004307_2_658

8. UTP:N-acetyl-alpha-D-glucosamine-1-phosphate uridylyltransferase (rxn00293_c0), EC 2.7.7.23
   UTP + N-Acetyl-D-glucosamine1-phosphate <-> PPi + UDP-N-acetylglucosamine  (cytosol)
   Genes: NC_004307_2_658

9. alpha-D-Glucose 6-phosphate ketol-isomerase (rxn15364_c0), EC 5.3.1.9
   6-O-phosphonato-alpha-D-glucopyranose <-> 6-O-phosphonato-beta-D-fructofuranose  (cytosol)
   Genes: NC_004307_2_1001

Genes: NC_004307_2_658, NC_004307_2_872, NC_004307_2_1001, NC_004307_2_884